indole-3-acetate biosynthesis III (bacteria) in an organism or community that the file does not name
Subsystem of GCA_029023865.1 (dienerlab/2026_strain_course), a genome-scale metabolic model of an organism or community that the file does not name. It holds 7 reactions and 1 gene.

1. Acetamide amidohydrolase, EC 3.5.1.4
   H2O + Acetamide => NH3 + Acetate  (cytosol)
   Genes: CP118969_1_167

2. 2-phenylacetamide amidohydrolase, EC 3.5.1.4
   H2O + H+ + 2-Phenylacetamide => NH3 + PACT  (cytosol)
   Genes: CP118969_1_167

3. Indole-3-acetamide amidohydrolase, EC 3.5.1.4
   H2O + Indole-3-acetamide => NH3 + Indoleacetate  (cytosol)
   Genes: CP118969_1_167

4. 4-Guanidinobutanamide amidohydrolase, EC 3.5.1.4
   H2O + 4-Guanidinobutanamide => NH3 + 4-Guanidinobutanoate  (cytosol)
   Genes: CP118969_1_167

5. AMID5, EC 3.5.1.4
   H2O + Acrylamide => NH3 + Acrylate  (cytosol)
   Genes: CP118969_1_167

6. Acylamide aminohydrolase, EC 3.5.1.4
   H2O + Benzamide => NH3 + Benzoate  (cytosol)
   Genes: CP118969_1_167

7. Monocarboxylic acid amide amidohydrolase, EC 3.5.1.4
   H2O + Monocarboxylic acid amide => NH3 + Carboxylic acid  (cytosol)
   Genes: CP118969_1_167